One subsystem of 1401064.3 (emmamglass/ProbioticsAndWomensHealth), a genome-scale metabolic model of Corynebacterium tuscaniense DNF00037: 5 reactions and 2 genes.
The model file names no subsystems; reactions are grouped by the subsystem or pathway that their identifiers have in BiGG, VMH, KEGG or MetaCyc, so a group may be only a fragment of its pathway.
The model names genes by KEGG entries, such as vir:X953_15095. These are probably homologs, not this organism's own genes.

- Estrone 3-sulfate + H2O → Estrone + Sulfate + H+ in the cytosol. Estrone 3-sulfate sulfohydrolase (EC 3.1.6.1, 3.1.6.2), encoded by vir:X953_15095.
- Cortol + NAD ⇌ Urocortisol + NADH + H+ in the cytosol. Cortol:NAD+ oxidoreductase (EC 1.1.1.53), encoded by sphm:G432_09540.
- Cortolone + NAD ⇌ Urocortisone + NADH + H+ in the cytosol. Cortolone:NAD+ oxidoreductase (EC 1.1.1.53), encoded by sphm:G432_09540.
- 3alpha,20alpha,21-Trihydroxy-5beta-pregnane-11-one + NAD ⇌ 5beta-Pregnane-3alpha,21-diol-11,20-dione + NADH + H+ in the cytosol. 3Alpha,20Alpha,21-Trihydroxy-5Beta-Pregnane-11-One:Nad+ Oxidoreductase (EC 1.1.1.53), encoded by sphm:G432_09540.
- Diol + NAD ⇌ 3alpha-Hydroxy-5beta-pregnane-20-one + NADH + H+ in the cytosol. Pregnanediol:NAD+ oxidoreductase (EC 1.1.1.53), encoded by sphm:G432_09540.

Subsystem: Steroid hormone biosynthesis